AGORA2 Aeromonas hydrophila 259: Reactions with no subsystem
Organism: Aeromonas hydrophila 259
27 reactions and 17 genes.

1. ATP synthase (four protons for one ATP), periplasmatic (ATPS4pp)
   ADP [cytosol] + 4 H+ [periplasm] + phosphate [cytosol] => ATP [cytosol] + H2O [cytosol] + 3 H+ [cytosol]

2. cytochrome oxidase bd (ubiquinol-8: 2 protons), periplasmatic (CYTBDpp)
   2 H+ [cytosol] + 0.5 O2 [cytosol] + Ubiquinol-8 [cytosol] => H2O [cytosol] + 2 H+ [periplasm] + Ubiquinone-8 [cytosol]

3. formate dehydrogenase (quinone-8: 2 protons), periplasmatic (FDH2pp)
   Formate [cytosol] + 3 H+ [cytosol] + Ubiquinone-8 [cytosol] => CO2 [cytosol] + 2 H+ [periplasm] + Ubiquinol-8 [cytosol]

4. Fe2 NAD oxidoreductase (FE2DH)
   2 Fe2+ + H+ + NAD+ <=> 2 Fe3+ + NADH  (cytosol)
   Genes: F882_RS0105770
   MetaNetX MNXR7459

5. bio1
   0.0030965 10-Formyltetrahydrofolate + 0.0030965 2-Demethylmenaquinone 8 + 0.0030965 5-Methyltetrahydrofolate + 0.0030965 acyl carrier protein + 0.025011 Peptidoglycan polymer (n subunits) + 0.0030965 Adenosylcobalamin + 0.42793 L-alanine + 0.0030965 S-Adenosyl-L-methionine + 0.2467 L-arginine + 0.20083 L-asparagine + 0.20083 L-aspartate + 40.1102 ATP + 0.0030965 calcium(2+) + 0.0030965 Chloride + 0.010648 cardiolipin (tetraoctadecanoyl, n-C18:0) + 0.010648 cardiolipin (14-methyl-hexadecanoyl, anteiso-C17) + 0.010648 cardiolipin (15-methyl-hexadecanoyl, iso-C17) + 0.0030965 CoA + 0.0030965 Co2+ + 0.025011 core oligosaccharide lipid A + 0.084104 CTP + 0.0030965 Cu2+ + 0.076147 L-cysteine + 0.01227 dATP + 0.019767 dCTP + 0.019767 dGTP + DNA replication + 0.02504 dTDP-L-rhamnose + 0.01227 dTTP + 0.0030965 FAD + 0.0030965 Fe2+ + 0.0030965 Fe3+ + 0.21909 L-glutamine + 0.21909 L-glutamate + 0.50987 Glycine + 0.0030965 Reduced glutathione + 0.13541 GTP + 35.5403 H2O + 0.079264 L-histidine + 0.2418 L-isoleucine + 0.0030965 potassium + 0.02504 KDO(2)-lipid IV(A) with laurate + 0.37539 L-leucine + 0.28544 L-lysine + 0.1278 L-methionine + 0.0030965 magnesium + 0.0030965 Mn2+ + 0.0030965 Menaquinone 8 + 0.0030965 NAD+ + 0.0030965 NADP+ + 0.010648 phosphatidylethanolamine (dioctadecanoyl, n-C18:0) + 0.010648 Phosphatidylethanolamine (14-methyl-hexadecanoyl, anteiso-C17) + 0.010648 Phosphatidylethanolamine (15-methyl-hexadecanoyl, iso-C17) + 0.010648 Phosphatidylglycerol (dioctadecanoyl, n-C18:0) + 0.010648 Phosphatidylglycerol (14-methyl-hexadecanoyl, anteiso-C17) + 0.010648 Phosphatidylglycerol (15-methyl-hexadecanoyl, iso-C17) + 0.15452 L-phenylalanine + 0.0030965 Protoheme + 0.18435 L-proline + Protein biosynthesis + 0.0030965 Putrescine + 0.0030965 Pyridoxal 5-phosphate + 0.0030965 Ubiquinone-8 + 0.0030965 Riboflavin + RNA transcription + 0.17946 L-serine + 0.0030965 Siroheme + 0.0030965 sulfate + 0.0030965 Spermidine + 0.0030965 5,6,7,8-Tetrahydrofolate + 0.0030965 Thiamine diphosphate + 0.21107 L-threonine + 0.047202 L-tryptophan + 0.12068 L-tyrosine + 0.025011 Undecaprenyl diphosphate + 0.090832 UTP + 0.35223 L-valine + 0.0030965 Zinc => 0.025011 Peptidoglycan polymer (n-1 subunits) + 40 ADP + 0.0030965 apoprotein + Produced biomass + 0.0030965 Cobinamide + 0.0030965 5,6-Dimethylbenzimidazole + 40 H+ + 39.9969 phosphate + 0.48459 Diphosphate  (cytosol)

6. flavin reductase (NAD) (FLVRx), EC 1.5.1.36, 1.5.1.41
   H+ + NADH + Riboflavin => NAD+ + Reduced riboflavin  (cytosol)
   Genes: F882_RS0114860
   MetaNetX MNXR82867

7. frdo (FRDO), EC 1.18.1.2
   Reduced ferredoxin + NADP+ => Oxidized ferredoxin + H+ + NADPH  (cytosol)
   Genes: WP_017785609.1 or F882_RS0116755

8. hydrogenase (ubiquinone-8: 2 protons), periplasmatic (HYD1pp)
   Hydrogen [cytosol] + 2 H+ [cytosol] + Ubiquinone-8 [cytosol] => 2 H+ [periplasm] + Ubiquinol-8 [cytosol]

9. NADH dehydrogenase (ubiquinone-8 ) (NADH5), EC 1.6.5.3
   H+ + NADH + Ubiquinone-8 => NAD+ + Ubiquinol-8  (cytosol)
   Genes: WP_010633673.1 or F882_RS0103500 or F882_RS0102650
   MetaNetX MNXR83430

10. NADH dehydrogenase (ubiquinone-8 & 3.5 protons), periplasmatic (NADH6pp)
   4.5 H+ [cytosol] + NADH [cytosol] + Ubiquinone-8 [cytosol] => 3.5 H+ [periplasm] + NAD+ [cytosol] + Ubiquinol-8 [cytosol]

11. Respiratory nitrate reductase, periplasmic (Ubiquinol), periplasmatic (NO3rPuqpp)
   Nitrate [periplasm] + Ubiquinol-8 [cytosol] => H2O [periplasm] + Nitrite [periplasm] + Ubiquinone-8 [cytosol]

12. Ammonia-forming cytochrome c nitrite reductase, periplasmic (Menaquinol), periplasmatic (NO2rPmqpp)
   2 H+ [periplasm] + 3 Menaquinol 8 [cytosol] + Nitrite [periplasm] => 2 H2O [periplasm] + 3 Menaquinone 8 [cytosol] + Ammonium [periplasm]

13. Hydrogenase (menaquinone8: 2 protons), periplasmatic (HYD2pp)
   Hydrogen [cytosol] + 2 H+ [cytosol] + Menaquinone 8 [cytosol] => 2 H+ [periplasm] + Menaquinol 8 [cytosol]

14. Cytochrome oxidase, proton pump (Menaquinol), periplasmatic (CYOmqpp)
   4 H+ [cytosol] + Menaquinol 8 [cytosol] + 0.5 O2 [cytosol] => H2O [cytosol] + 4 H+ [periplasm] + Menaquinone 8 [cytosol]

15. NADH dehydrogenase (menaquinone-8 & 0 protons) (NADH10), EC 1.6.5.3
   H+ + Menaquinone 8 + NADH => Menaquinol 8 + NAD+  (cytosol)
   Genes: F882_RS0103500 or WP_010633673.1 or F882_RS0102650
   MetaNetX MNXR83428

16. cytochrome oxidase bd (menaquinol-8: 2 protons), periplasmatic (CYTBD2pp)
   2 H+ [cytosol] + Menaquinol 8 [cytosol] + 0.5 O2 [cytosol] => H2O [cytosol] + 2 H+ [periplasm] + Menaquinone 8 [cytosol]

17. Respiratory nitrate reductase, periplasmic (Menaquinol), periplasmatic (NO3rPmqpp)
   Menaquinol 8 [cytosol] + Nitrate [periplasm] => H2O [periplasm] + Menaquinone 8 [cytosol] + Nitrite [periplasm]

18. Ammonia-forming cytochrome c nitrite reductase, periplasmic (Ubiquinol), periplasmatic (NO2rPuqpp)
   2 H+ [periplasm] + Nitrite [periplasm] + 3 Ubiquinol-8 [cytosol] => 2 H2O [periplasm] + Ammonium [periplasm] + 3 Ubiquinone-8 [cytosol]

19. Trimethylamine N-oxide reductase menaquinol 8 (extracellular) irreversible, periplasmatic (TMAOR1epp)
   H+ [periplasm] + Menaquinol 8 [cytosol] + Trimethylamine N-oxide [periplasm] => H2O [periplasm] + Menaquinone 8 [cytosol] + trimethylamine [periplasm]

20. sn-glycerol 3-phosphate:quinone oxidoreductase (SNG3PQOR)
   Glycerol 3-phosphate + Chinone <=> Dihydroxyacetone phosphate + Hydroquinone  (cytosol)
   Genes: WP_017781731.1

21. cytochrome-c oxidase (2 protons) (CYO1b), EC 1.9.3.1
   2 Ferrocytochrome C + 2 H+ + 0.5 O2 => 2 Ferricytochrome c + H2O  (cytosol)
   Genes: F882_RS0113950 or F882_RS0113955 or F882_RS0113960 or F882_RS0113965
   MetaNetX MNXR68605

22. Cytochrome c nitrite reductase (NTRIR5), EC 1.7.2.2
   6 Ferricytochrome c + 2 H2O + Ammonium <=> 6 Ferrocytochrome C + 8 H+ + Nitrite  (cytosol)
   Genes: F882_RS0115340
   MetaNetX MNXR93873

23. nitrite Reductase (NADH) (NTRIR2x), EC 1.7.1.15
   5 H+ + 3 NADH + Nitrite => 2 H2O + 3 NAD+ + Ammonium  (cytosol)
   Genes: 1268079.3.724_49.peg or 1268079.3.725_52.peg
   MetaNetX MNXR83471

24. Nitrite reductase (NADP) (NTRIR2y), EC 1.7.1.4
   5 H+ + 3 NADPH + Nitrite => 2 H2O + 3 NADP+ + Ammonium  (cytosol)
   Genes: 1268079.3.724_49.peg or 1268079.3.725_52.peg
   MetaNetX MNXR83472

25. Hydrogenase (Demethylmenaquinone-8: 2 protons) (HYD3), EC 1.12.99.6
   2-Demethylmenaquinone 8 + Hydrogen => 2-Demethylmenaquinol 8  (cytosol)
   Genes: F882_RS0102875 and F882_RS0102890
   MetaNetX MNXR69268

26. Trimethylamine-N-oxide reductase (2-demethylmenaquinone), periplasmatic (TMAORdmqpp)
   2-Demethylmenaquinol 8 [cytosol] + H+ [periplasm] + Trimethylamine N-oxide [periplasm] => 2-Demethylmenaquinone 8 [cytosol] + H2O [periplasm] + trimethylamine [periplasm]

27. NADH dehydrogenase (demethylmenaquinone-8 & 0 protons) (NADH9), EC 1.6.5.3
   2-Demethylmenaquinone 8 + H+ + NADH => 2-Demethylmenaquinol 8 + NAD+  (cytosol)
   Genes: F882_RS0103500 or WP_010633673.1 or F882_RS0102650
   MetaNetX MNXR26765